2702.148 (emmamglass/Gardnerella_Pangenome): Methane metabolism
Organism: Gardnerella vaginalis
3 reactions and 3 genes.
The model file names no subsystems; reactions are grouped by the subsystem or pathway that their identifiers have in BiGG, VMH, KEGG or MetaCyc, so a group may be only a fragment of its pathway.
The model names genes by KEGG entries, such as cthm:CFE_0172. These are probably homologs, not this organism's own genes.

1. carbon-monoxide,water:ferredoxin oxidoreductase, EC 1.2.7.4
   Reducedferredoxin + CO2 + 3 H+ <-> CO + Oxidizedferredoxin + H2O  (cytosol)
   Genes: cthm:CFE_0172

2. 5,10-methylenetetrahydromethanopterin:glycine hydroxymethyltransferase, EC 2.1.2.-, 2.1.2.1
   H4MPT + L-Serine <-> 5,10-Methylenetetrahydromethanopterin + H2O + Glycine  (cytosol)
   Genes: emt:CPZ25_004365

3. Fructose-Bisphosphate Aldolase, Putative, EC 4.1.2.13
   Glycerone-phosphate + Glyceraldehyde3-phosphate <-> D-fructose-1,6-bisphosphate  (cytosol)
   Genes: gva:HMPREF0424_0114

Genes: cthm:CFE_0172, emt:CPZ25_004365, gva:HMPREF0424_0114